One subsystem of output_orthofinder_from_UTI89 (PaulineGHG/aucomana), a genome-scale metabolic model of an organism or community that the file does not name: 6 reactions and 9 genes.

- 2-phospho-D-glycerate <=> H2O + phosphoenolpyruvate in the cytosol. enolase, encoded by LF82_0562.
- H+ + phosphoenolpyruvate + ADP => pyruvate + ATP in the cytosol. pyruvate kinase I, encoded by (LF82_1789) or (LF82_1790).
- D-glyceraldehyde 3-phosphate + phosphate + NAD+ <=> H+ + 3-phospho-D-glyceroyl phosphate + NADH in the cytosol. glyceraldehyde-3-phosphate dehydrogenase A, encoded by (LF82_0801) or (LF82_0802).
- 3-phospho-D-glycerate + ATP <=> 3-phospho-D-glyceroyl phosphate + ADP in the cytosol. phosphoglycerate kinase, encoded by LF82_1630.
- D-glucopyranose 6-phosphate + NADP+ => 6-phospho D-glucono-1,5-lactone + NADPH + H+ in the cytosol. glucose-6-phosphate dehydrogenase, encoded by LF82_3733.
- 2-phospho-D-glycerate <=> 3-phospho-D-glycerate in the cytosol. probable phosphoglycerate mutase 2, encoded by (LF82_0916) or (LF82_3719).

Genes: LF82_0562, LF82_0801, LF82_0802, LF82_3733, LF82_1789, LF82_1790, LF82_1630, LF82_0916, LF82_3719

Subsystem: Entner-Doudoroff pathway I